Pentose phosphate pathway in an organism or community that the file does not name
Subsystem of bin6_SPAdes_re-assembly_contigs.fa_assembly.RAST.mdl (vicru93/Community-scale-metabolic-modelling-in-AD), a genome-scale metabolic model of an organism or community that the file does not name. It holds 8 reactions and 20 genes.
The model file names no subsystems; reactions are grouped by the subsystem or pathway that their identifiers have in BiGG, VMH, KEGG or MetaCyc, so a group may be only a fragment of its pathway.

1. ATP:D-ribose 5-phosphotransferase, EC 2.7.1.15
   ATP + D-Ribose -> ADP + H+ + ribose-5-phosphate  (cytosol)
   Genes: bin6_SPAdes_re-assembly_contigs.fa_assembly.RAST.CDS.2080_mRNA and bin6_SPAdes_re-assembly_contigs.fa_assembly.RAST.CDS.2080
   Rhea 13700, 13698; KEGG R01051; MetaNetX MNXR140148, MNXR106804

2. D-ribose-5-phosphate aldose-ketose-isomerase, EC 5.3.1.6
   ribose-5-phosphate <-> D-Ribulose5-phosphate  (cytosol)
   Genes: bin6_SPAdes_re-assembly_contigs.fa_assembly.RAST.CDS.1408_mRNA and bin6_SPAdes_re-assembly_contigs.fa_assembly.RAST.CDS.1408
   Rhea 14660; KEGG R01056; MetaNetX MNXR106809

3. D-Ribulose-5-phosphate 3-epimerase, EC 5.1.3.1
   D-Ribulose5-phosphate <-> D-Xylulose5-phosphate  (cytosol)
   Genes: bin6_SPAdes_re-assembly_contigs.fa_assembly.RAST.CDS.3077_mRNA and bin6_SPAdes_re-assembly_contigs.fa_assembly.RAST.CDS.3077
   Rhea 13680; KEGG R01529; MetaNetX MNXR104083

4. Sedoheptulose-7-phosphate:D-glyceraldehyde-3-phosphate glycolaldehyde transferase, EC 2.2.1.1
   Glyceraldehyde3-phosphate + Sedoheptulose7-phosphate <-> ribose-5-phosphate + D-Xylulose5-phosphate  (cytosol)
   Genes: (bin6_SPAdes_re-assembly_contigs.fa_assembly.RAST.CDS.1700 and bin6_SPAdes_re-assembly_contigs.fa_assembly.RAST.CDS.1452 and bin6_SPAdes_re-assembly_contigs.fa_assembly.RAST.CDS.1452_mRNA and bin6_SPAdes_re-assembly_contigs.fa_assembly.RAST.CDS.1700_mRNA) or (bin6_SPAdes_re-assembly_contigs.fa_assembly.RAST.CDS.1783 and bin6_SPAdes_re-assembly_contigs.fa_assembly.RAST.CDS.1783_mRNA and bin6_SPAdes_re-assembly_contigs.fa_assembly.RAST.CDS.1702_mRNA and bin6_SPAdes_re-assembly_contigs.fa_assembly.RAST.CDS.1702)
   Rhea 10511; KEGG R01641; MetaNetX MNXR107105

5. ATP:D-ribose-5-phosphate diphosphotransferase, EC 2.7.6.1
   ATP + ribose-5-phosphate <-> AMP + H+ + PRPP  (cytosol)
   Genes: bin6_SPAdes_re-assembly_contigs.fa_assembly.RAST.CDS.330_mRNA and bin6_SPAdes_re-assembly_contigs.fa_assembly.RAST.CDS.330
   Rhea 15612; KEGG R01049; MetaNetX MNXR106802

6. 2-deoxy-D-ribose-5-phosphate acetaldehyde-lyase (D-glyceraldehyde-3-phosphate-forming), EC 4.1.2.4
   deoxyribose-5-phosphate <-> Acetaldehyde + Glyceraldehyde3-phosphate  (cytosol)
   Genes: bin6_SPAdes_re-assembly_contigs.fa_assembly.RAST.CDS.2481_mRNA and bin6_SPAdes_re-assembly_contigs.fa_assembly.RAST.CDS.2481
   KEGG R01066; MetaNetX MNXR97787, MNXR141859

7. sedoheptulose-7-phosphate:D-glyceraldehyde-3-phosphate glyceronetransferase, EC 2.2.1.2
   Glyceraldehyde3-phosphate + Sedoheptulose7-phosphate <-> D-fructose-6-phosphate + D-Erythrose4-phosphate  (cytosol)
   Genes: bin6_SPAdes_re-assembly_contigs.fa_assembly.RAST.CDS.396 and bin6_SPAdes_re-assembly_contigs.fa_assembly.RAST.CDS.396_mRNA
   Rhea 17056; KEGG R01827, R08575; MetaNetX MNXR104715, MNXR138846

8. Deoxyribokinase, EC 2.7.1.15
   ADP + H+ + deoxyribose-5-phosphate <-> ATP + Thyminose  (cytosol)
   Genes: bin6_SPAdes_re-assembly_contigs.fa_assembly.RAST.CDS.2080_mRNA and bin6_SPAdes_re-assembly_contigs.fa_assembly.RAST.CDS.2080
   Rhea 30874; KEGG R02750; MetaNetX MNXR141961, MNXR126494